Carotenoid biosynthesis in Bacillus subtilis BEST7613
Subsystem of Path2Models BMID000000142671, a genome-scale metabolic model of Bacillus subtilis BEST7613. It holds 26 reactions and 11 genes.
The model assigns no subsystems; reactions are grouped by the KEGG pathway of their KEGG reaction, so a group may be only a fragment of its pathway. Arrows are two-way because the pipeline did not curate directions.

1. R07858 (MNXR17618_i)
   Isorenieratene <-> beta-Isorenieratene  (intracellular)
   Genes: BEST7613_2758

2. R07857 (MNXR17617_i)
   all-trans-beta-carotene <-> beta-Isorenieratene  (intracellular)
   Genes: BEST7613_2758

3. R07554 (MNXR60437_i), EC 1.14.13.-
   (2'S)-Deoxymyxol 2'-(2,4-di-O-methyl-alpha-L-fucoside) <-> myxol-2'-dimethyl-fucoside  (intracellular)
   Genes: BEST7613_2267

4. R07556 (MNXR17394_i), EC 1.14.13.-
   (2'S)-Deoxymyxol 2'-alpha-L-fucoside <-> myxol-2' fucoside  (intracellular)
   Genes: BEST7613_2267

5. R07563 (MNXR17399_i)
   canthaxanthin <-> echinenone  (intracellular)
   Genes: BEST7613_4912

6. R05345 (MNXR16031_i)
   all-trans-beta-carotene <-> echinenone  (intracellular)
   Genes: BEST7613_4912

7. echinenone,NADH:oxygen 3'-oxidoreductase (MNXR60438_i), EC 1.14.13.129
   H2O + 3'-hydroxyechinenone + NAD(+) <-> H(+) + NADH(2-) + echinenone + dioxygen  (intracellular)
   Genes: BEST7613_2267

8. beta-carotene,NADH:oxygen 3-oxidoreductase (MNXR9391_i), EC 1.14.13.129
   beta-cryptoxanthin + H2O + NAD(+) <-> H(+) + NADH(2-) + dioxygen + all-trans-beta-carotene  (intracellular)
   Genes: BEST7613_2267

9. carotenoid beta-end group lyase (decyclizing) (MNXR15454_i), EC 5.5.1.19
   all-trans-beta-carotene <-> gamma-carotene  (intracellular)
   Genes: BEST7613_4708 or BEST7613_5784

10. R07541 (MNXR17379_i)
   gamma-carotene <-> Chlorobactene  (intracellular)
   Genes: BEST7613_2758

11. carotenoid beta-end group lyase (decyclizing) (MNXR16029_i), EC 5.5.1.19
   lycopene <-> gamma-carotene  (intracellular)
   Genes: BEST7613_4708 or BEST7613_5784

12. beta-cryptoxanthin,NADH:oxygen 3'-oxidoreductase (MNXR9392_i), EC 1.14.13.129
   H2O + zeaxanthin + NAD(+) <-> H(+) + NADH(2-) + beta-cryptoxanthin + dioxygen  (intracellular)
   Genes: BEST7613_2267

13. alpha-carotene,NADH:oxygen 3-oxidoreductase (MNXR60434_i), EC 1.14.13.129
   H2O + NAD(+) + zeinoxanthin <-> H(+) + NADH(2-) + alpha-carotene + dioxygen  (intracellular)
   Genes: BEST7613_2267

14. Neurosporene, hydrogen-donor:oxygen oxidoreductase (MNXR59719_i), EC 1.3.5.6, 1.3.99.26, 1.3.99.30, 1.3.99.31
   2 H2O + lycopene + an oxidized electron acceptor <-> AH2 + dioxygen + neurosporene  (intracellular)
   Genes: BEST7613_5950

15. zeta-Carotene, hydrogen-donor:oxygen oxidoreductase (MNXR59717_i), EC 1.3.5.6, 1.3.99.26, 1.3.99.28, 1.3.99.30, 1.3.99.31
   2 H2O + an oxidized electron acceptor + neurosporene <-> all-trans-zeta-carotene + AH2 + dioxygen  (intracellular)
   Genes: BEST7613_5950

16. 15-cis-phytoene:acceptor oxidoreductase (MNXR59715_i), EC 1.3.5.5, 1.3.99.-, 1.3.99.28, 1.3.99.29, 1.3.99.30, 1.3.99.31
   all-trans-zeta-carotene + AH2 <-> all-trans-phytofluene + an oxidized electron acceptor  (intracellular)
   Genes: BEST7613_2669

17. 15-cis-phytoene:plastoquinone oxidoreductase (MNXR59714_i), EC 1.3.5.5
   all-trans-phytofluene + AH2 <-> all-trans-phytoene + an oxidized electron acceptor  (intracellular)
   Genes: BEST7613_2669

18. prephytoene diphosphate:geranylgeranyl-diphosphate geranylgeranyltransferase (MNXR8603_i), EC 2.5.1.32, 2.5.1.99
   diphosphate(3-) + all-trans-phytoene <-> (1R,2R,3R)-prephytoene diphosphate  (intracellular)
   Genes: BEST7613_1066 or BEST7613_2670

19. prephytoene diphosphate:geranylgeranyl-diphosphate geranylgeranyltransferase (MNXR15602_i), EC 2.5.1.32
   diphosphate(3-) + 15-cis-phytoene <-> (1R,2R,3R)-prephytoene diphosphate  (intracellular)
   Genes: BEST7613_1066 or BEST7613_2670

20. Geranylgeranyl-diphosphate:geranylgeranyl-diphosphate geranylgeranyltransferase (MNXR57020_i), EC 2.5.1.32, 2.5.1.99
   2 Geranylgeranyl diphosphate <-> diphosphate(3-) + (1R,2R,3R)-prephytoene diphosphate  (intracellular)
   Genes: BEST7613_1066 or BEST7613_2670

21. farnesyl-diphosphate:farnesyl-diphosphate farnesyltransferase (MNXR59177_i), EC 2.5.1.-, 2.5.1.103, 2.5.1.21, 2.5.1.96
   2 Farnesyl diphosphate <-> diphosphate(3-) + presqualene diphosphate  (intracellular)
   Genes: BEST7613_4653

22. 9,9'-dicis-zeta-carotene:quinone oxidoreductase (MNXR61205_i), EC 1.3.5.6
   a quinone + 9,9'-di-cis-zeta-carotene <-> a quinol + 7,9,9'-tri-cis-neurosporene  (intracellular)
   Genes: BEST7613_5950

23. 7,9,9'-tricis-neurosporene:quinone oxidoreductase (MNXR61206_i), EC 1.3.5.6
   a quinone + 7,9,9'-tri-cis-neurosporene <-> 7,7',9,9'-tetra-cis-lycopene + a quinol  (intracellular)
   Genes: BEST7613_5950

24. 7,9,7',9'-tetracis-lycopene cis-trans-isomerase (MNXR17353_i), EC 5.2.1.13
   lycopene <-> 7,7',9,9'-tetra-cis-lycopene  (intracellular)
   Genes: BEST7613_4675

25. 15-cis-phytoene:plastoquinone oxidoreductase (MNXR36652_i), EC 1.3.5.5
   15-cis-phytoene + Plastoquinone <-> 15,9'-di-cis-phytofluene + Plastoquinol  (intracellular)
   Genes: BEST7613_2669

26. 15,9'-dicis-phytofluene:plastoquinone oxidoreductase (MNXR36653_i), EC 1.3.5.5
   9,9',15-tri-cis-zeta-carotene + Plastoquinol <-> 15,9'-di-cis-phytofluene + Plastoquinone  (intracellular)
   Genes: BEST7613_2669